IAI1 (AuReMe/MeneVal): autoinducer AI-2 biosynthesis II (Vibrio)
Organism: an organism or community that the file does not name
4 reactions and 2 genes.

1. 5'-methylthioadenosine/S-adenosylhomocysteine nucleosidase (ADENOSYLHOMOCYSTEINE-NUCLEOSIDASE-RXN)
   S-adenosyl-L-homocysteine + H2O → S-ribosyl-L-homocysteine + adenine  (cytosol)
   Genes: ECIAI1_0158

2. S-ribosylhomocysteinase (RIBOSYLHOMOCYSTEINASE-RXN)
   S-ribosyl-L-homocysteine → L-homocysteine + autoinducer 2  (cytosol)
   Genes: ECIAI1_2782

3. RXN-10016
   autoinducer 2 → (2S,4S)-2-methyl-2,4-dihydroxydihydrofuran-3-one  (cytosol)

4. RXN-10018
   H2O + (2S,4S)-2-methyl-2,4-dihydroxydihydrofuran-3-one → (2S,4S)-2-methyl-2,3,3,4-tetrahydroxytetrahydrofuran  (cytosol)

Genes: ECIAI1_0158, ECIAI1_2782